Pentose phosphate pathway in Dialister succinatiphilus
Subsystem of Dialister_succinatiphilus (ChildrenGutMicrobialGEMs), a genome-scale metabolic model of Dialister succinatiphilus. It holds 8 reactions.

1. ATP:D-ribose 5-phosphotransferase (rxn00772), EC 2.7.1.15
   ATP + D-Ribose <=> ADP + ribose-5-phosphate  (cyrosol)

2. Sedoheptulose-7-phosphate:D-glyceraldehyde-3-phosphate (rxn01200), EC 2.2.1.1
   Sedoheptulose7-phosphate + Glyceraldehyde3-phosphate <=> D-Xylulose5-phosphate + ribose-5-phosphate  (cyrosol)

3. ATP:D-ribose-5-phosphate pyrophosphotransferase (rxn00770), EC 2.7.6.1
   ATP + ribose-5-phosphate <=> AMP + PRPP  (cyrosol)

4. D-Ribose-5-phosphate ketol-isomerase (rxn00777), EC 5.3.1.6
   ribose-5-phosphate <=> D-Ribulose5-phosphate  (cyrosol)

5. D-Ribulose-5-phosphate 3-epimerase (rxn01116), EC 5.1.3.1
   D-Ribulose5-phosphate <=> D-Xylulose5-phosphate  (cyrosol)

6. Deoxyribokinase (rxn01987), EC 2.7.1.15
   ADP + deoxyribose-5-phosphate <=> ATP + Thyminose  (cyrosol)

7. 2-Deoxy-D-ribose-5-phosphate acetaldehyde-lyase (rxn00784), EC 4.1.2.4
   deoxyribose-5-phosphate <=> Acetaldehyde + Glyceraldehyde3-phosphate  (cyrosol)

8. Sedoheptulose-7-phosphate:D-glyceraldehyde-3-phosphate (rxn01333), EC 2.2.1.2
   Sedoheptulose7-phosphate + Glyceraldehyde3-phosphate <=> D-fructose-6-phosphate + D-Erythrose4-phosphate  (cyrosol)